AGORA2 Aliivibrio fischeri ES114: Vitamin B12 metabolism
Organism: Aliivibrio fischeri ES114
14 reactions and 8 genes.

1. Cobinamide adenyltransferase (CBIAT), EC 2.5.1.17
   ATP + Cobinamide + proton <-> Adenosyl cobinamide + triphosphate(5-)  (cytosol)
   Genes: Aliivibrio_fischeri_ES114__.RAST.CDS.1793 or Aliivibrio_fischeri_ES114__.RAST.CDS.3724

2. Adenosyl cobinamide kinase (ADOCBIK), EC 2.7.1.156
   Adenosyl cobinamide + ATP -> Adenosyl cobinamide phosphate + ADP + proton  (cytosol)

3. Adenosyl cobinamide phosphate guanyltransferase (ACBIPGT), EC 2.7.1.156
   Adenosyl cobinamide phosphate + GTP + proton -> Adenosine-GDP-cobinamide + Diphosphate  (cytosol)

4. Adenosylcobalamin 5-phosphate synthase (ADOCBLS), EC 3.1.3.73
   Adenosine-GDP-cobinamide + N1-(alpha-D-ribosyl)-5,6-dimethylbenzimidazole -> Adenosylcobalamin + GMP + proton  (cytosol)

5. Oxygen Independent coproporphyrinogen-III oxidase (CPPPGO2), EC 1.3.99.22
   2 S-Adenosyl-L-methionine + Coproporphyrinogen III -> 2 Carbon dioxide + 2 5-Deoxyadenosine + 2 L-methionine + Protoporphyrinogen IX  (cytosol)
   Genes: Aliivibrio_fischeri_ES114__.RAST.CDS.82

6. protoporphyrinogen oxidase (anaerobic) (PPPGO3), EC 1.3.3.4
   3 Fumarate + Protoporphyrinogen IX -> Protoporphyrin + 3 Succinate  (cytosol)
   Genes: Aliivibrio_fischeri_ES114__.RAST.CDS.28

7. cob(I)yrinic acid a,c-diamide adenosyltransferase (CYRDAAT), EC 2.5.1.17
   ATP + Cob(I)yrinate a,c diamide + proton -> Adenosyl cobyrinate diamide + triphosphate(5-)  (cytosol)
   Genes: Aliivibrio_fischeri_ES114__.RAST.CDS.1793 or Aliivibrio_fischeri_ES114__.RAST.CDS.3724

8. adenosylcobyric acid synthase (glutamine-hydrolysing) (ADCYRS), EC 6.3.5.10
   Adenosyl cobyrinate diamide + 4 ATP + 4 L-glutamine + 4 Water -> adenosyl-cobyric acid + 4 ADP + 4 L-glutamate + 4 proton + 4 hydrogenphosphate  (cytosol)
   Genes: Aliivibrio_fischeri_ES114__.RAST.CDS.2912

9. adenosylcobinamide-phosphate synthase (ADCPS1), EC 6.3.1.10
   adenosyl-cobyric acid + 1-Aminopropan-2-ol + ATP -> Adenosyl cobinamide + ADP + proton + hydrogenphosphate  (cytosol)
   Genes: Aliivibrio_fischeri_ES114__.RAST.CDS.2185

10. adenosylcobinamide-phosphate synthase (ADCPS2), EC 6.3.1.10
   adenosyl-cobyric acid + D-1-Aminopropan-2-ol O-phosphate + ATP -> Adenosyl cobinamide phosphate + ADP + proton + hydrogenphosphate  (cytosol)
   Genes: Aliivibrio_fischeri_ES114__.RAST.CDS.2185

11. alpha-ribazole 5-phosphate phosphatase (RZ5PP), EC 3.1.3.-
   N1-(5-Phospho-alpha-D-ribosyl)-5,6-dimethylbenzimidazole + Water -> hydrogenphosphate + N1-(alpha-D-ribosyl)-5,6-dimethylbenzimidazole  (cytosol)

12. sirohydrochlorin ferrochelatase (SHCHF), EC 2.1.1.107, 1.3.1.76, 4.99.1.4
   Fe2+ + sirohydrochlorin -> 3 proton + Siroheme  (cytosol)
   Genes: Aliivibrio_fischeri_ES114__.RAST.CDS.1563

13. S adenosyl L methionine uroporphyrinogen III C methyltransferase (UPP3MT3)
   S-Adenosyl-L-methionine + Uroporphyrinogen III <-> S-Adenosyl-L-homocysteine + proton + Precorrin 1  (cytosol)
   Genes: Aliivibrio_fischeri_ES114__.RAST.CDS.773

14. S adenosyl L methionine precorrin 1 C methyltransferase (P1CM)
   S-Adenosyl-L-methionine + Precorrin 1 <-> S-Adenosyl-L-homocysteine + dihydrosirohydrochlorin  (cytosol)
   Genes: Aliivibrio_fischeri_ES114__.RAST.CDS.773